Biosynthesis of secondary metabolites - Anabaenopsis elenkinii (part 3 of 3)
KEGG pathway aee01110
Organism: Anabaenopsis elenkinii (Prokaryotes > Bacteria > Cyanobacteriota > Anabaenopsis)
Genes are placed on KEGG's reference pathway by orthology. The organism may not use every step.

[Further reactions]
L-Proline <=> (S)-1-Pyrroline-5-carboxylate. L-Proline + NAD+ <=> (S)-1-Pyrroline-5-carboxylate + NADH + H+ (R01248, EC 1.5.1.2). Catalysed by pyrroline-5-carboxylate reductase: proC (IM676_15355).
L-Proline <=> (S)-1-Pyrroline-5-carboxylate. L-Proline + NADP+ <=> (S)-1-Pyrroline-5-carboxylate + NADPH + H+ (R01251, EC 1.5.1.2). Catalysed by pyrroline-5-carboxylate reductase: proC.
L-Proline <=> (S)-1-Pyrroline-5-carboxylate. L-Proline + Quinone <=> (S)-1-Pyrroline-5-carboxylate + Hydroquinone (R01253, EC 1.5.5.2). Catalysed by RHH-type transcriptional regulator, proline utilization regulon repressor / proline dehydrogenase / delta 1-pyrroline-5-carboxylate dehydrogenase: pruA (IM676_18635).
Links Glycerol and Glycerone. Glycerol + NAD+ <=> Glycerone + NADH + H+ (R01034, EC 1.1.1.6). Catalysed by glycerol dehydrogenase: IM676_07395.
Links D-Glyceraldehyde and D-Glycerate. D-Glyceraldehyde + NAD+ + H2O <=> D-Glycerate + NADH + H+ (R01752, EC 1.2.1.3). Catalysed by aldehyde dehydrogenase (NAD+): IM676_08775, IM676_10150.
Links Triacylglycerol and 1,2-Diacyl-sn-glycerol. Triacylglycerol + H2O <=> 1,2-Diacyl-sn-glycerol + Fatty acid (R02250, EC 3.1.1.3). Catalysed by triacylglycerol lipase: IM676_07800.
Phosphatidate <=> CDP-diacylglycerol. CTP + Phosphatidate <=> Diphosphate + CDP-diacylglycerol (R01799, EC 2.7.7.41). Catalysed by phosphatidate cytidylyltransferase: IM676_08170.
Phosphatidate <=> 1-Acyl-sn-glycerol 3-phosphate. Phosphatidate + CoA <=> 1-Acyl-sn-glycerol 3-phosphate + Acyl-CoA (R02241, EC 2.3.1.51). Catalysed by 1-acyl-sn-glycerol-3-phosphate acyltransferase: IM676_11710.
1,2-Diacyl-sn-glycerol <=> Phosphatidate. ATP + 1,2-Diacyl-sn-glycerol <=> ADP + Phosphatidate (R02240, EC 2.7.1.107). Catalysed by diacylglycerol kinase (ATP): IM676_18290.
Links Triacylglycerol and 1,2-Diacyl-sn-glycerol. Triacylglycerol + CoA <=> 1,2-Diacyl-sn-glycerol + Acyl-CoA (R02251, EC 2.3.1.20). Catalysed by diacylglycerol/phytol O-acyltransferase: IM676_00990.
Links 1,2-Diacyl-sn-glycerol and Sulfoquinovosyldiacylglycerol. UDP-6-sulfoquinovose + 1,2-Diacyl-sn-glycerol <=> Sulfoquinovosyldiacylglycerol + UDP (R06867). Catalysed by sulfoquinovosyltransferase: IM676_06575.
ADP <=> ATP. ATP + NDP <=> ADP + Nucleoside triphosphate (R00331, EC 2.7.4.6). Catalysed by nucleoside-diphosphate kinase: ndk (IM676_02100).
L-Glutamate 5-semialdehyde <=> L-Glutamyl 5-phosphate. L-Glutamate 5-semialdehyde + Orthophosphate + NADP+ <=> L-Glutamyl 5-phosphate + NADPH + H+ (R03313, EC 1.2.1.41). Catalysed by glutamate-5-semialdehyde dehydrogenase: IM676_07030, IM676_10135.
N-Acetyl-L-glutamate 5-semialdehyde <=> N-Acetyl-L-glutamate 5-phosphate. N-Acetyl-L-glutamate 5-semialdehyde + Orthophosphate + NADP+ <=> N-Acetyl-L-glutamate 5-phosphate + NADPH + H+ (R03443, EC 1.2.1.38). Catalysed by N-acetyl-gamma-glutamyl-phosphate reductase: IM676_04885.
L-Ornithine <=> L-Proline. L-Ornithine <=> L-Proline + Ammonia (R00671, EC 4.3.1.12). Catalysed by arginine dihydrolase / ornithine cyclodeaminase: IM676_00975.
sn-Glycerol 3-phosphate <=> Glycerone phosphate. sn-Glycerol 3-phosphate + NAD+ <=> Glycerone phosphate + NADH + H+ (R00842, EC 1.1.1.94). Catalysed by glycerol-3-phosphate dehydrogenase (NAD(P)+): IM676_02260.
sn-Glycerol 3-phosphate <=> Glycerone phosphate. sn-Glycerol 3-phosphate + NADP+ <=> Glycerone phosphate + NADPH + H+ (R00844, EC 1.1.1.94). Catalysed by glycerol-3-phosphate dehydrogenase (NAD(P)+): IM676_02260.
sn-Glycerol 3-phosphate <=> 1-Acyl-sn-glycerol 3-phosphate. Acyl phosphate + sn-Glycerol 3-phosphate <=> 1-Acyl-sn-glycerol 3-phosphate + Orthophosphate (R12241, EC 2.3.1.275). Catalysed by acyl phosphate:glycerol-3-phosphate acyltransferase: plsY (IM676_01255).
D-Ribulose 5-phosphate <=> D-Xylulose 5-phosphate (R01529, EC 5.1.3.1). Catalysed by ribulose-phosphate 3-epimerase: IM676_14870.
2-Polyprenyl-6-methoxyphenol <=> 2-Polyprenyl-6-methoxy-1,4-benzoquinone. 2-Polyprenyl-6-methoxyphenol + Oxygen <=> 2-Polyprenyl-6-methoxy-1,4-benzoquinone + H2O (R08773, EC 1.14.13.-). Catalysed by 2-octaprenyl-6-methoxyphenol hydroxylase: IM676_01240.
D-Fructose 6-phosphate <=> D-Fructose 1,6-bisphosphate. ATP + D-Fructose 6-phosphate <=> ADP + D-Fructose 1,6-bisphosphate (R00756, EC 2.7.1.11). Catalysed by ATP-dependent phosphofructokinase / diphosphate-dependent phosphofructokinase: IM676_12405.
D-Fructose 1,6-bisphosphate <=> Glycerone phosphate + D-Glyceraldehyde 3-phosphate (R01068, EC 4.1.2.13). Catalysed by fructose-bisphosphate aldolase, class II: fba (IM676_11135).
D-Glyceraldehyde 3-phosphate <=> Glycerone phosphate (R01015, EC 5.3.1.1). Catalysed by triosephosphate isomerase (TIM): IM676_00520.
D-Glyceraldehyde 3-phosphate <=> 3-Phospho-D-glyceroyl phosphate. D-Glyceraldehyde 3-phosphate + Orthophosphate + NAD+ <=> 3-Phospho-D-glyceroyl phosphate + NADH + H+ (R01061, EC 1.2.1.12, 1.2.1.59). Catalysed by glyceraldehyde 3-phosphate dehydrogenase (phosphorylating): gap (IM676_10820); glyceraldehyde-3-phosphate dehydrogenase (NAD(P)+) (phosphorylating): IM676_15395.
D-Glyceraldehyde 3-phosphate <=> 3-Phospho-D-glyceroyl phosphate. D-Glyceraldehyde 3-phosphate + Orthophosphate + NADP+ <=> 3-Phospho-D-glyceroyl phosphate + NADPH + H+ (R01063, EC 1.2.1.59). Catalysed by glyceraldehyde-3-phosphate dehydrogenase (NAD(P)+) (phosphorylating): IM676_15395.
D-Glyceraldehyde 3-phosphate + D-Fructose 6-phosphate <=> D-Erythrose 4-phosphate + D-Xylulose 5-phosphate. D-Fructose 6-phosphate + D-Glyceraldehyde 3-phosphate <=> D-Erythrose 4-phosphate + D-Xylulose 5-phosphate (R01067, EC 2.2.1.1). Catalysed by transketolase: IM676_10975, tkt (IM676_17450).
D-Glyceraldehyde 3-phosphate + Sedoheptulose 7-phosphate <=> D-Xylulose 5-phosphate + D-Ribose 5-phosphate. Sedoheptulose 7-phosphate + D-Glyceraldehyde 3-phosphate <=> D-Ribose 5-phosphate + D-Xylulose 5-phosphate (R01641, EC 2.2.1.1). Catalysed by transketolase: IM676_10975, tkt.
D-Ribose 5-phosphate <=> 5-Phospho-alpha-D-ribose 1-diphosphate. ATP + D-Ribose 5-phosphate <=> AMP + 5-Phospho-alpha-D-ribose 1-diphosphate (R01049, EC 2.7.6.1). Catalysed by ribose-phosphate pyrophosphokinase: IM676_09995.
D-Ribose 5-phosphate <=> D-Ribulose 5-phosphate (R01056, EC 5.3.1.6). Catalysed by ribose 5-phosphate isomerase A: rpiA (IM676_12030).
D-Glyceraldehyde 3-phosphate + Sedoheptulose 7-phosphate <=> D-Erythrose 4-phosphate + D-Fructose 6-phosphate. Sedoheptulose 7-phosphate + D-Glyceraldehyde 3-phosphate <=> D-Erythrose 4-phosphate + D-Fructose 6-phosphate (R08575, EC 2.2.1.2). Catalysed by transaldolase: IM676_10815.
D-Fructose 6-phosphate <=> D-Fructose 1,6-bisphosphate. D-Fructose 1,6-bisphosphate + H2O <=> D-Fructose 6-phosphate + Orthophosphate (R00762, EC 3.1.3.11). Catalysed by fructose-1,6-bisphosphatase I: fbp (IM676_16415); fructose-1,6-bisphosphatase II / sedoheptulose-1,7-bisphosphatase: glpX (IM676_00820).
D-Fructose 6-phosphate <=> D-Fructose 1,6-bisphosphate. Diphosphate + D-Fructose 6-phosphate <=> Orthophosphate + D-Fructose 1,6-bisphosphate (R00764, EC 2.7.1.90). Catalysed by ATP-dependent phosphofructokinase / diphosphate-dependent phosphofructokinase: IM676_12405.
2-Oxoadipate <=> Glutaryl-CoA. 2-Oxoadipate + CoA + NAD+ <=> Glutaryl-CoA + CO2 + NADH + H+ (R01933, EC 1.2.1.-). Catalysed by dihydrolipoyl dehydrogenase: lpdA.
Indole <=> L-Tryptophan. L-Serine + Indole <=> L-Tryptophan + H2O (R00674, EC 4.2.1.20). Catalysed by tryptophan synthase alpha chain: trpA; tryptophan synthase beta chain: trpB.
L-Arginine <=> Agmatine. L-Arginine <=> Agmatine + CO2 (R00566, EC 4.1.1.19). Catalysed by arginine decarboxylase: speA (IM676_02095).
Agmatine <=> Putrescine. Agmatine + H2O <=> Putrescine + Urea (R01157, EC 3.5.3.11). Catalysed by agmatinase: IM676_03600.
Isocitrate <=> Oxalosuccinate. Isocitrate + NADP+ <=> Oxalosuccinate + NADPH + H+ (R01899, EC 1.1.1.42). Catalysed by isocitrate dehydrogenase: IM676_12070.
Oxalosuccinate <=> 2-Oxoglutarate. Oxalosuccinate <=> 2-Oxoglutarate + CO2 (R00268, EC 1.1.1.42). Catalysed by isocitrate dehydrogenase: IM676_12070.
alpha-D-Glucose 6-phosphate <=> beta-D-Glucose 6-phosphate (R02739, EC 5.3.1.9). Catalysed by glucose-6-phosphate isomerase: IM676_00860.
beta-D-Glucose 6-phosphate <=> D-Glucono-1,5-lactone 6-phosphate. beta-D-Glucose 6-phosphate + NADP+ <=> D-Glucono-1,5-lactone 6-phosphate + NADPH + H+ (R02736, EC 1.1.1.363, 1.1.1.49). Catalysed by glucose-6-phosphate 1-dehydrogenase: IM676_16405.
D-Glucono-1,5-lactone 6-phosphate <=> 6-Phospho-D-gluconate. D-Glucono-1,5-lactone 6-phosphate + H2O <=> 6-Phospho-D-gluconate (R02035, EC 3.1.1.31). Catalysed by 6-phosphogluconolactonase: pgl (IM676_16860).
6-Phospho-D-gluconate <=> D-Ribulose 5-phosphate. 6-Phospho-D-gluconate + NADP+ <=> D-Ribulose 5-phosphate + CO2 + NADPH + H+ (R01528, EC 1.1.1.44). Catalysed by 6-phosphogluconate dehydrogenase: gndA (IM676_14150).
6-Phospho-D-gluconate <=> D-Ribulose 5-phosphate. 6-Phospho-D-gluconate + NAD+ <=> D-Ribulose 5-phosphate + CO2 + NADH + H+ (R10221, EC 1.1.1.343). Catalysed by 6-phosphogluconate dehydrogenase: gndA.
beta-D-Glucose 6-phosphate <=> D-Glucono-1,5-lactone 6-phosphate. beta-D-Glucose 6-phosphate + NAD+ <=> D-Glucono-1,5-lactone 6-phosphate + NADH + H+ (R10907, EC 1.1.1.363). Catalysed by glucose-6-phosphate 1-dehydrogenase: IM676_16405.
alpha-D-Glucose 6-phosphate <=> beta-D-Fructose 6-phosphate (R02740, EC 5.3.1.9). Catalysed by glucose-6-phosphate isomerase: IM676_00860.
alpha-D-Glucose 6-phosphate <=> D-Fructose 6-phosphate (R13199, EC 5.3.1.9). Catalysed by glucose-6-phosphate isomerase: IM676_00860.
D-Glucose 6-phosphate <=> D-Glucose. ATP + D-Glucose <=> ADP + D-Glucose 6-phosphate (R00299, EC 2.7.1.2). Catalysed by glucokinase: IM676_02335; glucokinase: IM676_00935.
D-Gluconic acid <=> 6-Phospho-D-gluconate. ATP + D-Gluconic acid <=> ADP + 6-Phospho-D-gluconate (R01737, EC 2.7.1.12). Catalysed by gluconokinase: IM676_17695.
D-Glucose 6-phosphate <=> D-Fructose 6-phosphate (R00771, EC 5.3.1.9). Catalysed by glucose-6-phosphate isomerase: IM676_00860.
1D-myo-Inositol 3-phosphate <=> myo-Inositol. 1D-myo-Inositol 3-phosphate + H2O <=> myo-Inositol + Orthophosphate (R01187, EC 3.1.3.25). Catalysed by myo-inositol-1(or 4)-monophosphatase: IM676_01420, IM676_09670.
Starch <=> D-Glucose 1-phosphate. Starch + Orthophosphate <=> Amylose + D-Glucose 1-phosphate (R02111, EC 2.4.1.1). Catalysed by 4-alpha-glucanotransferase: malQ (IM676_08190).
Starch <=> Maltose + Dextrin. Starch <=> Dextrin + Maltose (R02112, EC 3.2.1.1, 3.2.1.133). Catalysed by cyclomaltodextrinase / maltogenic alpha-amylase / neopullulanase: IM676_00715; maltose alpha-D-glucosyltransferase / alpha-amylase: treS (IM676_16345).
Maltodextrin <=> Maltose. Maltodextrin + H2O <=> Maltose (R11262, EC 3.2.1.1, 3.2.1.133). Catalysed by cyclomaltodextrinase / maltogenic alpha-amylase / neopullulanase: IM676_00715; maltose alpha-D-glucosyltransferase / alpha-amylase: treS.
Succinate <=> Succinyl-CoA. ATP + Succinate + CoA <=> ADP + Orthophosphate + Succinyl-CoA (R00405, EC 6.2.1.5). Catalysed by succinyl-CoA synthetase alpha subunit: IM676_02675, IM676_11090; succinyl-CoA synthetase beta subunit: IM676_11095.
Succinate <=> Fumarate. Quinone + Succinate <=> Hydroquinone + Fumarate (R02164, EC 1.3.5.1). Catalysed by succinate dehydrogenase flavoprotein subunit: IM676_11445; succinate dehydrogenase iron-sulfur subunit: IM676_13045; succinate dehydrogenase cytochrome b subunit: IM676_17435.
L-Threonine <=> 2-Oxobutanoate. L-Threonine <=> 2-Oxobutanoate + Ammonia (R00996, EC 4.3.1.19). Catalysed by threonine dehydratase: ilvA.
(2'S)-Deoxymyxol 2'-alpha-L-fucoside <=> (3R,2'S)-Myxol 2'-alpha-L-fucoside (R07556, EC 1.14.13.-). Catalysed by beta-carotene hydroxylase: IM676_01295.
(3R,2'S)-Myxol 2'-alpha-L-fucoside <=> (3S,2'S)-4-Ketomyxol 2'-alpha-L-fucoside. (3R,2'S)-Myxol 2'-alpha-L-fucoside + 2 Reduced acceptor + 2 Oxygen <=> (3S,2'S)-4-Ketomyxol 2'-alpha-L-fucoside + 2 Acceptor + 3 H2O (R07557, EC 1.14.99.64). Catalysed by beta-carotene/zeaxanthin 4-ketolase: IM676_10055, IM676_10090.
Geranyl diphosphate <=> all-trans-Nonaprenyl diphosphate. Geranyl diphosphate + 7 Isopentenyl diphosphate <=> all-trans-Nonaprenyl diphosphate + 7 Diphosphate (R09250, EC 2.5.1.84). Catalysed by all-trans-nonaprenyl-diphosphate synthase: sds.
beta-Carotene <=> Echinenone (R12179). Catalysed by beta-carotene ketolase (CrtO type): IM676_03050, IM676_12725.
Links Echinenone and 3'-Hydroxyechinenone. Echinenone + 2 Reduced ferredoxin + H+ + Oxygen <=> 3'-Hydroxyechinenone + 2 Oxidized ferredoxin + H2O (R07561, EC 1.14.13.-). Catalysed by beta-carotene hydroxylase: IM676_01295.
Links 3'-Hydroxyechinenone and Phoenicoxanthin. 3'-Hydroxyechinenone + 2 Reduced acceptor + 2 Oxygen <=> Phoenicoxanthin + 2 Acceptor + 3 H2O (R07566, EC 1.14.99.64). Catalysed by beta-carotene/zeaxanthin 4-ketolase: IM676_10055, IM676_10090.
Adonixanthin <=> Astaxanthin. Adonixanthin + 2 Reduced acceptor + 2 Oxygen <=> Astaxanthin + 2 Acceptor + 3 H2O (R07573, EC 1.14.99.64). Catalysed by beta-carotene/zeaxanthin 4-ketolase: IM676_10055, IM676_10090.
3-Hydroxyechinenone <=> Phoenicoxanthin. 3-Hydroxyechinenone + 2 Reduced acceptor + 2 Oxygen <=> Phoenicoxanthin + 2 Acceptor + 3 H2O (R07567, EC 1.14.99.63). Catalysed by beta-carotene/zeaxanthin 4-ketolase: IM676_10055, IM676_10090.
Echinenone <=> Canthaxanthin (R12180). Catalysed by beta-carotene ketolase (CrtO type): IM676_03050, IM676_12725.
Zeaxanthin <=> Adonixanthin. Zeaxanthin + 2 Reduced acceptor + 2 Oxygen <=> Adonixanthin + 2 Acceptor + 3 H2O (R07571, EC 1.14.99.64). Catalysed by beta-carotene/zeaxanthin 4-ketolase: IM676_10055, IM676_10090.
Zeaxanthin <=> Zeaxanthin diglucoside. Zeaxanthin + 2 UDP-glucose <=> Zeaxanthin diglucoside + 2 UDP (R07574, EC 2.4.1.276). Catalysed by zeaxanthin glucosyltransferase: IM676_11205.
Links beta-Cryptoxanthin and 3'-Hydroxyechinenone. beta-Cryptoxanthin + 2 Reduced acceptor + 2 Oxygen <=> 3'-Hydroxyechinenone + 2 Acceptor + 3 H2O (R07564, EC 1.14.99.63). Catalysed by beta-carotene/zeaxanthin 4-ketolase: IM676_10055, IM676_10090.
beta-Cryptoxanthin <=> 3-Hydroxyechinenone. beta-Cryptoxanthin + 2 Reduced acceptor + 2 Oxygen <=> 3-Hydroxyechinenone + 2 Acceptor + 3 H2O (R07565, EC 1.14.99.64). Catalysed by beta-carotene/zeaxanthin 4-ketolase: IM676_10055, IM676_10090.
Penicillin <=> Penicilloic acid. Penicillin + H2O <=> Penicilloic acid (R06363, EC 3.5.2.6). Catalysed by beta-lactamase class A: IM676_17575.
Fe-coproporphyrin III <=> Coproporphyrin III. Fe-coproporphyrin III + 2 H+ <=> Coproporphyrin III + Fe2+ (R11329, EC 4.99.1.9). Catalysed by protoporphyrin/coproporphyrin ferrochelatase: IM676_11400, IM676_14940.
Aminofructose 6-phosphate <=> Iminoerythrose 4-phosphate. Aminofructose 6-phosphate + D-Ribose 5-phosphate <=> Iminoerythrose 4-phosphate + Sedoheptulose 7-phosphate (R06590, EC 2.2.1.1). Catalysed by transketolase: IM676_10975, tkt.
AMP <=> ADP. ATP + AMP <=> 2 ADP (R00127, EC 2.7.4.3). Catalysed by adenylate kinase: IM676_06410, IM676_06935.
IMP <=> 1-(5'-Phosphoribosyl)-5-formamido-4-imidazolecarboxamide. IMP + H2O <=> 1-(5'-Phosphoribosyl)-5-formamido-4-imidazolecarboxamide (R01127, EC 3.5.4.10). Catalysed by phosphoribosylaminoimidazolecarboxamide formyltransferase / IMP cyclohydrolase: purH (IM676_13240).
IMP <=> Xanthosine 5'-phosphate. IMP + NAD+ + H2O <=> Xanthosine 5'-phosphate + NADH + H+ (R01130, EC 1.1.1.205). Catalysed by IMP dehydrogenase: IM676_11825.
Xanthosine 5'-phosphate <=> Xanthosine. Xanthosine 5'-phosphate + H2O <=> Xanthosine + Orthophosphate (R02719, EC 3.1.3.5). Catalysed by 5'/3'-nucleotidase: surE (IM676_09735).
L-Asparagine <=> L-Aspartate. L-Asparagine + H2O <=> L-Aspartate + Ammonia (R00485, EC 3.5.1.1). Catalysed by L-asparaginase: IM676_06240; L-asparaginase / beta-aspartyl-peptidase: IM676_16645.
Sulfate <=> Adenylyl sulfate. ATP + Sulfate <=> Diphosphate + Adenylyl sulfate (R00529, EC 2.7.7.4). Catalysed by sulfate adenylyltransferase: sat (IM676_10220).
L-Asparagine <=> L-Aspartate. ATP + L-Aspartate + L-Glutamine + H2O <=> AMP + Diphosphate + L-Asparagine + L-Glutamate (R00578, EC 6.3.5.4). Catalysed by asparagine synthase (glutamine-hydrolysing): asnB (IM676_03225).
Ethanol <=> Acetaldehyde. Ethanol + NAD+ <=> Acetaldehyde + NADH + H+ (R00754, EC 1.1.1.1). Catalysed by alcohol dehydrogenase, propanol-preferring: IM676_01755.
5-Phosphoribosylamine <=> 5-Phospho-alpha-D-ribose 1-diphosphate. 5-Phosphoribosylamine + Diphosphate + L-Glutamate <=> L-Glutamine + 5-Phospho-alpha-D-ribose 1-diphosphate + H2O (R01072, EC 2.4.2.14). Catalysed by amidophosphoribosyltransferase: IM676_08855.
beta-D-Glucose <=> beta-D-Glucose 6-phosphate. ATP + beta-D-Glucose <=> ADP + beta-D-Glucose 6-phosphate (R01600, EC 2.7.1.2). Catalysed by glucokinase: IM676_02335; glucokinase: IM676_00935.
alpha-D-Glucose <=> alpha-D-Glucose 6-phosphate. ATP + alpha-D-Glucose <=> ADP + alpha-D-Glucose 6-phosphate (R01786, EC 2.7.1.2). Catalysed by glucokinase: IM676_02335; glucokinase: IM676_00935.
N-Acetylornithine <=> N-Acetyl-L-glutamate 5-semialdehyde. N-Acetylornithine + 2-Oxoglutarate <=> N-Acetyl-L-glutamate 5-semialdehyde + L-Glutamate (R02283, EC 2.6.1.11). Catalysed by acetylornithine/N-succinyldiaminopimelate aminotransferase: IM676_10610.
Bilirubin <=> Biliverdin. Bilirubin + NAD+ <=> Biliverdin + NADH + H+ (R02391, EC 1.3.1.24). Catalysed by biliverdin reductase: IM676_10265.
Bilirubin <=> Biliverdin. Bilirubin + NADP+ <=> Biliverdin + NADPH + H+ (R02393, EC 1.3.1.24). Catalysed by biliverdin reductase: IM676_10265.
5-Phosphoribosylamine <=> 5'-Phosphoribosylglycinamide. ATP + 5-Phosphoribosylamine + Glycine <=> ADP + Orthophosphate + 5'-Phosphoribosylglycinamide (R04144, EC 6.3.4.13). Catalysed by phosphoribosylamine---glycine ligase: purD (IM676_12365).
5'-Phosphoribosylglycinamide <=> 5'-Phosphoribosyl-N-formylglycinamide. 10-Formyltetrahydrofolate + 5'-Phosphoribosylglycinamide <=> Tetrahydrofolate + 5'-Phosphoribosyl-N-formylglycinamide (R04325, EC 2.1.2.2). Catalysed by phosphoribosylglycinamide formyltransferase 1: IM676_03785.
5'-Phosphoribosyl-N-formylglycinamide <=> 2-(Formamido)-N1-(5'-phosphoribosyl)acetamidine. ATP + 5'-Phosphoribosyl-N-formylglycinamide + L-Glutamine + H2O <=> ADP + Orthophosphate + 2-(Formamido)-N1-(5'-phosphoribosyl)acetamidine + L-Glutamate (R04463, EC 6.3.5.3). Catalysed by phosphoribosylformylglycinamidine synthase subunit PurS: purS (IM676_06685); phosphoribosylformylglycinamidine synthase subunit PurQ / glutaminase: purQ; phosphoribosylformylglycinamidine synthase subunit PurL: purL (IM676_08850).
2-(Formamido)-N1-(5'-phosphoribosyl)acetamidine <=> Aminoimidazole ribotide. ATP + 2-(Formamido)-N1-(5'-phosphoribosyl)acetamidine <=> ADP + Orthophosphate + Aminoimidazole ribotide (R04208, EC 6.3.3.1). Catalysed by phosphoribosylformylglycinamidine cyclo-ligase: IM676_14705.
Aminoimidazole ribotide <=> 5-Carboxyamino-1-(5-phospho-D-ribosyl)imidazole. ATP + Aminoimidazole ribotide + HCO3- <=> ADP + Orthophosphate + 5-Carboxyamino-1-(5-phospho-D-ribosyl)imidazole (R07404, EC 6.3.4.18). Catalysed by 5-(carboxyamino)imidazole ribonucleotide synthase: IM676_07600.
5-Carboxyamino-1-(5-phospho-D-ribosyl)imidazole <=> 1-(5-Phospho-D-ribosyl)-5-amino-4-imidazolecarboxylate (R07405, EC 5.4.99.18). Catalysed by 5-(carboxyamino)imidazole ribonucleotide mutase: purE (IM676_18600).
1-(5-Phospho-D-ribosyl)-5-amino-4-imidazolecarboxylate <=> 1-(5'-Phosphoribosyl)-5-amino-4-(N-succinocarboxamide)-imidazole. ATP + 1-(5-Phospho-D-ribosyl)-5-amino-4-imidazolecarboxylate + L-Aspartate <=> ADP + Orthophosphate + 1-(5'-Phosphoribosyl)-5-amino-4-(N-succinocarboxamide)-imidazole (R04591, EC 6.3.2.6). Catalysed by phosphoribosylaminoimidazole-succinocarboxamide synthase: IM676_06565.
1-(5'-Phosphoribosyl)-5-amino-4-(N-succinocarboxamide)-imidazole <=> 1-(5'-Phosphoribosyl)-5-amino-4-imidazolecarboxamide. 1-(5'-Phosphoribosyl)-5-amino-4-(N-succinocarboxamide)-imidazole <=> Fumarate + 1-(5'-Phosphoribosyl)-5-amino-4-imidazolecarboxamide (R04559, EC 4.3.2.2). Catalysed by adenylosuccinate lyase: IM676_11390.
1-(5'-Phosphoribosyl)-5-amino-4-imidazolecarboxamide <=> 1-(5'-Phosphoribosyl)-5-formamido-4-imidazolecarboxamide. 10-Formyltetrahydrofolate + 1-(5'-Phosphoribosyl)-5-amino-4-imidazolecarboxamide <=> Tetrahydrofolate + 1-(5'-Phosphoribosyl)-5-formamido-4-imidazolecarboxamide (R04560, EC 2.1.2.3). Catalysed by phosphoribosylaminoimidazolecarboxamide formyltransferase / IMP cyclohydrolase: purH.
5'-Phosphoribosylglycinamide <=> 5'-Phosphoribosyl-N-formylglycinamide. Formate + ATP + 5'-Phosphoribosylglycinamide <=> ADP + Orthophosphate + 5'-Phosphoribosyl-N-formylglycinamide (R06974, EC 6.3.1.21). Catalysed by phosphoribosylglycinamide formyltransferase 2: purT (IM676_07690).
2-Octaprenyl-3-methyl-5-hydroxy-6-methoxy-1,4-benzoquinone <=> Ubiquinone-8. 2-Octaprenyl-3-methyl-5-hydroxy-6-methoxy-1,4-benzoquinone + S-Adenosyl-L-methionine <=> Ubiquinone-8 + S-Adenosyl-L-homocysteine (R05614, EC 2.1.1.64). Catalysed by 2-polyprenyl-6-hydroxyphenyl methylase / 3-demethylubiquinone-9 3-methyltransferase: ubiG.
Chlorophyllide <=> Protochlorophyllide. Chlorophyllide + NADP+ <=> Protochlorophyllide + NADPH + H+ (R03845, EC 1.3.1.33). Catalysed by protochlorophyllide reductase: IM676_14580.
Chlorophyllide <=> Protochlorophyllide. Chlorophyllide + Oxidized ferredoxin + 2 ADP + 2 Orthophosphate <=> Protochlorophyllide + Reduced ferredoxin + 2 ATP + 2 H2O (R06282, EC 1.3.7.7). Catalysed by light-independent protochlorophyllide reductase subunit L: IM676_14270; light-independent protochlorophyllide reductase subunit N: IM676_14260; light-independent protochlorophyllide reductase subunit B: IM676_13885.
Chlorophyllide <=> Chlorophyll a. Chlorophyllide + Phytyl diphosphate <=> Chlorophyll a + Diphosphate (R06284, EC 2.5.1.62). Catalysed by chlorophyll/bacteriochlorophyll a synthase: chlG (IM676_01405).
Chlorophyllide b <=> Chlorophyll b. Chlorophyllide b + Phytyl diphosphate <=> Chlorophyll b + Diphosphate (R09067, EC 2.5.1.62). Catalysed by chlorophyll/bacteriochlorophyll a synthase: chlG.
Bacteriochlorophyllide a <=> Geranylgeranyl bacteriochlorophyllide a. Geranylgeranyl diphosphate + Bacteriochlorophyllide a <=> Geranylgeranyl bacteriochlorophyllide a + Diphosphate (R11514, EC 2.5.1.133). Catalysed by chlorophyll/bacteriochlorophyll a synthase: chlG.
Divinyl chlorophyllide a <=> Divinylprotochlorophyllide. Divinyl chlorophyllide a + NADP+ <=> Divinylprotochlorophyllide + NADPH + H+ (R06286, EC 1.3.1.33). Catalysed by protochlorophyllide reductase: IM676_14580.
Bacteriochlorophyll a <=> Geranylgeranyl bacteriochlorophyllide a. Bacteriochlorophyll a + 3 NADP+ <=> Geranylgeranyl bacteriochlorophyllide a + 3 NADPH + 3 H+ (R11226, EC 1.3.1.111). Catalysed by geranylgeranyl diphosphate/geranylgeranyl-bacteriochlorophyllide a reductase: chlP.
UDP-glucose <=> D-Glucose 1-phosphate. UTP + D-Glucose 1-phosphate <=> Diphosphate + UDP-glucose (R00289, EC 2.7.7.9). Catalysed by UTP---glucose-1-phosphate uridylyltransferase: IM676_02085.
D-Fructose <=> D-Fructose 6-phosphate. ATP + D-Fructose <=> ADP + D-Fructose 6-phosphate (R00760, EC 2.7.1.4). Catalysed by fructokinase: IM676_17680.
UDP-glucose <=> Sucrose 6'-phosphate. UDP-glucose + D-Fructose 6-phosphate <=> UDP + Sucrose 6'-phosphate (R00766, EC 2.4.1.14). Catalysed by sucrose-phosphate synthase: IM676_04790.
Sucrose 6'-phosphate <=> Sucrose. Sucrose 6'-phosphate + H2O <=> Sucrose + Orthophosphate (R00805, EC 3.1.3.24). Catalysed by sucrose-6-phosphatase: IM676_17485.
Sucrose <=> D-Fructose. Sucrose + H2O <=> D-Fructose + D-Glucose (R00801, EC 3.2.1.26). Catalysed by beta-fructofuranosidase: IM676_06995.
Sucrose <=> UDP-glucose. UDP-glucose + D-Fructose <=> UDP + Sucrose (R00806, EC 2.4.1.13). Catalysed by sucrose synthase: IM676_00380, IM676_18815.
Links UDP-glucose and UDP-6-sulfoquinovose. UDP-glucose + Sulfite <=> UDP-6-sulfoquinovose + H2O (R05775, EC 3.13.1.1). Catalysed by UDP-sulfoquinovose synthase: IM676_06580.
Prephytoene diphosphate <=> all-trans-Phytoene + Diphosphate (R07270, EC 2.5.1.32). Catalysed by 15-cis-phytoene synthase: IM676_02170.
Enzyme N6-(dihydrolipoyl)lysine + NAD+ <=> Enzyme N6-(lipoyl)lysine + NADH + H+ (R07618, EC 1.8.1.4). Catalysed by dihydrolipoyl dehydrogenase: lpdA.

[Other genes on the map]
plsX (IM676_11725): phosphate acyltransferase PlsX [K03621; EC 2.3.1.274]

[Modules complete in this genome]
Lysine biosynthesis, DAP aminotransferase pathway, aspartate => lysine (M00527)
Tocopherol/tocotorienol biosynthesis, homogentisate + phytyl/geranylgeranyl-PP => tocopherol/tocotorienol (M00112)
Cysteine biosynthesis, serine => cysteine (M00021)
Tryptophan biosynthesis, chorismate => tryptophan (M00023)
C10-C20 isoprenoid biosynthesis, bacteria (M00364)
Threonine biosynthesis, aspartate => homoserine => threonine (M00018)
Heme biosynthesis, plants and bacteria, glutamate => heme (M00121)
C5 isoprenoid biosynthesis, non-mevalonate pathway (M00096)
Lycopene biosynthesis, geranylgeranyl-PP => lycopene (M00097)
Leucine biosynthesis, 2-oxoisovalerate => 2-oxoisocaproate (M00432)
Phylloquinone biosynthesis, chorismate (+ phytyl-PP) => phylloquinol (M00932)
Ornithine-ammonia cycle (M00978)
Zeaxanthin biosynthesis, lycopene => beta-carotene => zeaxanthin (M01045)

[Related pathways]
Glycolysis / Gluconeogenesis; Citrate cycle (TCA cycle); Pentose phosphate pathway; Ascorbate and aldarate metabolism; Ubiquinone and other terpenoid-quinone biosynthesis; Arginine biosynthesis; Purine metabolism; Alanine, aspartate and glutamate metabolism; Glycine, serine and threonine metabolism; Monobactam biosynthesis; Cysteine and methionine metabolism; Valine, leucine and isoleucine degradation; Valine, leucine and isoleucine biosynthesis; Lysine biosynthesis; Carbapenem biosynthesis; Histidine metabolism; Tryptophan metabolism; Phenylalanine, tyrosine and tryptophan biosynthesis; Novobiocin biosynthesis; Cyanoamino acid metabolism; Starch and sucrose metabolism; Streptomycin biosynthesis; Polyketide sugar unit biosynthesis; Acarbose and validamycin biosynthesis; Glycerophospholipid metabolism; Glyoxylate and dicarboxylate metabolism; Butanoate metabolism; Riboflavin metabolism; Pantothenate and CoA biosynthesis; Porphyrin metabolism; Terpenoid backbone biosynthesis; Carotenoid biosynthesis
